De Novo Triacylglycerol Biosynthesis TG(18:3(6Z,9Z,12Z)/18:4(6Z,9Z,12Z,15Z)/18:3(9Z,12Z,15Z)) (SMP0024671, PW025546)

Organism: Homo sapiens
Category: Metabolite Pathway / Metabolic

Description
A triglyceride (TG, triacylglycerol, TAG, or triacylglyceride) is an ester derived from glycerol and three fatty acids. Triglycerides are the main constituents of body fat in humans and other animals, as well as vegetable fat. They are also present in the blood to enable the bidirectional transference of adipose fat and blood glucose from the liver, and are a major component of human skin oils. (Wikipedia) De novo biosynthesis of triglycerides is also known as the phosphatidic acid pathway, and it is mainly associated with the liver and adipose tissue. All membrane-localized enzymes are coloured dark green in the image. First, dihydroxyacetone phosphate (or glycerone phosphate) from glycolysis is used by the cytosolic enzyme glycerol-3-phosphate dehydrogenase [NAD(+)] to synthesize sn-glycerol 3-phosphate. Second, the mitochondrial outer membrane enzyme glycerol-3-phosphate acyltransferase esterifies an acyl-group to the sn-1 position of sn-glycerol 3-phosphate to form 1-acyl-sn-glycerol 3-phosphate (lysophosphatidic acid or LPA). The next three steps are localized to the endoplasmic reticulum membrane. The enzyme 1-acyl-sn-glycerol-3-phosphate acyltransferase converts LPA into phosphatidic acid (1,2-diacyl-sn-glycerol 3-phosphate) by esterifying an acyl-group to the sn-2 position of the glycerol backbone. Next, magnesium-dependent phosphatidate phosphatase catalyzes the conversion of phosphatidic acid into diacylglycerol. Last, the enzyme diacylglycerol O-acyltransferase synthesizes triacylglycerol from diacylglycerol and a fatty acyl-CoA.

Reactions
1. NADH + Dihydroxyacetone phosphate + Hydrogen Ion => NAD + Glycerol 3-phosphate; catalysed by Glycerol-3-phosphate dehydrogenase [NAD(+)], cytoplasmic (GPD1)
2. gamma-Linolenoyl-CoA + Glycerol 3-phosphate => Coenzyme A + LPA(18:3(6Z,9Z,12Z)/0:0); catalysed by Glycerol-3-phosphate acyltransferase 1, mitochondrial (GPAM)
3. LPA(18:3(6Z,9Z,12Z)/0:0) + Stearidonoyl-CoA => Coenzyme A + PA(18:3(6Z,9Z,12Z)/18:4(6Z,9Z,12Z,15Z)); catalysed by 1-acyl-sn-glycerol-3-phosphate acyltransferase alpha (AGPAT1)
4. Water + PA(18:3(6Z,9Z,12Z)/18:4(6Z,9Z,12Z,15Z)) => DG(18:3(6Z,9Z,12Z)/18:4(6Z,9Z,12Z,15Z)/0:0) + Phosphate; catalysed by Phosphatidate phosphatase LPIN1 (LPIN1)
5. DG(18:3(6Z,9Z,12Z)/18:4(6Z,9Z,12Z,15Z)/0:0) + alpha-Linolenoyl-CoA => Coenzyme A + TG(18:3(6Z,9Z,12Z)/18:4(6Z,9Z,12Z,15Z)/18:3(9Z,12Z,15Z)); catalysed by Diacylglycerol O-acyltransferase 1 (DGAT1)

Linked pathways
Glycolysis via Dihydroxyacetone phosphate

Proteins
Glycerol-3-phosphate acyltransferase 1, mitochondrial (GPAM, Q9HCL2); Glycerol-3-phosphate dehydrogenase [NAD(+)], cytoplasmic (GPD1, P21695); 1-acyl-sn-glycerol-3-phosphate acyltransferase alpha (AGPAT1, Q99943); Diacylglycerol O-acyltransferase 1 (DGAT1, O75907); Phosphatidate phosphatase LPIN1 (LPIN1, Q14693)

Metabolites
Coenzyme A; DG(18:3(6Z,9Z,12Z)/18:4(6Z,9Z,12Z,15Z)/0:0); Dihydroxyacetone phosphate; Glycerol 3-phosphate; Hydrogen Ion; LPA(18:3(6Z,9Z,12Z)/0:0); NAD; NADH; PA(18:3(6Z,9Z,12Z)/18:4(6Z,9Z,12Z,15Z)); Phosphate; Stearidonoyl-CoA; TG(18:3(6Z,9Z,12Z)/18:4(6Z,9Z,12Z,15Z)/18:3(9Z,12Z,15Z)); Water; alpha-Linolenoyl-CoA; gamma-Linolenoyl-CoA

References
PMID 18238778, PMID 21873652, PMID 16214399, PMID 8944226, PMID 24549054, PMID 7772607, PMID 14702039, PMID 17974005